# Cardiolipin Biosynthesis CL(20:3(11Z,14Z,17Z)/18:0/22:5(4Z,7Z,10Z,13Z,16Z)/20:4(5Z,8Z,11Z,14Z)) (SMP0318774)

Organism: Mus musculus
Category: Metabolite Pathway / Metabolic

## Description
Cardiolipin (CL) is an important component of the inner mitochondrial membrane where it constitutes about 20% of the total lipid composition. It is essential for the optimal function of numerous enzymes that are involved in mitochondrial energy metabolism (Wikipedia). Cardiolipin biosynthesis occurs mainly in the mitochondria, but there also exists an alternative synthesis route for CDP-diacylglycerol that takes place in the endoplasmic reticulum. This second route may supplement this pathway. All membrane-localized enzymes are coloured dark green in the image. First, dihydroxyacetone phosphate (or glycerone phosphate) from glycolysis is used by the cytosolic enzyme glycerol-3-phosphate dehydrogenase [NAD(+)] to synthesize sn-glycerol 3-phosphate. Second, the mitochondrial outer membrane enzyme glycerol-3-phosphate acyltransferase esterifies an acyl-group to the sn-1 position of sn-glycerol 3-phosphate to form 1-acyl-sn-glycerol 3-phosphate (lysophosphatidic acid or LPA). Third, the enzyme 1-acyl-sn-glycerol-3-phosphate acyltransferase converts LPA into phosphatidic acid (PA or 1,2-diacyl-sn-glycerol 3-phosphate) by esterifying an acyl-group to the sn-2 position of the glycerol backbone. PA is then transferred to the inner mitochondrial membrane to continue cardiolipin synthesis. Fourth, magnesium-dependent phosphatidate cytidylyltransferase catalyzes the conversion of PA into CDP-diacylglycerol. Fifth, CDP-diacylglycerol--glycerol-3-phosphate 3-phosphatidyltransferase synthesizes phosphatidylglycerophosphate (PGP). Sixth, phosphatidylglycerophosphatase and protein-tyrosine phosphatase dephosphorylates PGP to form phosphatidylglycerol (PG). Last, cardiolipin synthase catalyzes the synthesis of cardiolipin by transferring a phosphatidyl group from a second CDP-diacylglycerol to PG. It requires a divalent metal cation cofactor.

## Reactions among these elements
1. Dihydroxyacetone phosphate + NADH => Glycerol 3-phosphate + NAD; enzyme: Glycerol-3-phosphate dehydrogenase [NAD(+)], cytoplasmic (Gpd1)

## Proteins
Glycerol-3-phosphate dehydrogenase [NAD(+)], cytoplasmic (Gpd1, P13707); Glycerol-3-phosphate dehydrogenase [NAD(+)], cytoplasmic (Gpd1, Q5DTS5); 1-Acyl-sn-glycerol-3-phosphate acyltransferase epsilon (Agpat5, Q9D1E8); 1-acyl-sn-glycerol-3-phosphate acyltransferase epsilon (Agpat5, Q8CGN6); Phosphatidate cytidylyltransferase 2 (Cds2, Q99L43); Phosphatidate cytidylyltransferase 2 (Cds2, Q6NSU1); CDP-diacylglycerol--glycerol-3-phosphate 3-phosphatidyltransferase, mitochondrial (Pgs1, Q8BHF7); CDP-diacylglycerol--glycerol-3-phosphate 3-phosphatidyltransferase, mitochondrial (Pgs1, Q8R4R7); Phosphatidylglycerophosphatase and protein-tyrosine phosphatase 1 (Ptpmt1, Q66GT5); Phosphatidylglycerophosphatase and protein-tyrosine phosphatase 1 (Ptpmt1, Q9D622); Glycerol-3-phosphate acyltransferase; Cardiolipin synthase

## Genes in the diagram
Gpam, Crls1

## Metabolites
CDP-DG(22:5(4Z,7Z,10Z,13Z,16Z)/20:4(5Z,8Z,11Z,14Z)); Coenzyme A; Cytidine monophosphate; Cytidine triphosphate; Dihydroxyacetone phosphate; Eicosatrienoyl-CoA; Glycerol 3-phosphate; Hydrogen Ion; NAD; NADH; PG(16:0/16:0); Phosphate; Pyrophosphate; Stearoyl-CoA; Water

## References
PMID 3027100, PMID 3755721, PMID 3015943, PMID 1721057, PMID 16682971, PMID 16141072